Propanoate metabolism in Ligilactobacillus agilis
Subsystem of Lactobacillus agilis strain UMNLA1 (Tjmoutinho/Lactobacillus), a genome-scale metabolic model of Ligilactobacillus agilis. It holds 8 reactions and 10 genes.
The model file names no subsystems; reactions are grouped by the subsystem or pathway that their identifiers have in BiGG, VMH, KEGG or MetaCyc, so a group may be only a fragment of its pathway.

- Pyruvate + D-methylmalonyl-CoA ⇌ Oxaloacetate + Propionyl-CoA in the cytosol. (S)-2-Methyl-3-oxopropanoyl-CoA:pyruvate carboxyltransferase (EC 2.1.3.1), encoded by 1601_._19_._peg_._481.
- Pyruvate + Malonyl-CoA ⇌ Acetyl-CoA + Oxaloacetate in the cytosol. Malonyl-CoA:pyruvate carboxytransferase (EC 2.1.3.1), encoded by 1601_._19_._peg_._481.
- CoA + 2-Oxobutyrate ⇌ Formate + Propionyl-CoA in the cytosol. propanoyl-CoA:formate C-propanoyltransferase (EC 2.3.1.-, 2.3.1.54), encoded by 1601_._19_._peg_._1164.
- Phosphate + Propionyl-CoA ⇌ CoA + Propionyl phosphate in the cytosol. propanoyl-CoA:phosphate propanoyltransferase (EC 2.3.1.-, 2.3.1.222, 2.3.1.8), encoded by 1601_._19_._peg_._1220.
- ATP + Propionate ⇌ ADP + Propionyl phosphate in the cytosol. ATP:propanoate phosphotransferase (EC 2.7.2.1, 2.7.2.15), encoded by 1601_._19_._peg_._1837 or 1601_._19_._peg_._264 or 1601_._19_._peg_._734.
- NADP + CoA + 3-Oxopropanoate ⇌ NADPH + H+ + Malonyl-CoA in the cytosol. 3-oxopropanoate:NADP+ oxidoreductase (CoA-malonylating) (EC 1.2.1.-, 1.2.1.18, 1.2.1.75), encoded by 1601_._19_._peg_._877.
- H2O + D-methylmalonyl-CoA ⇌ CoA + H+ + Methylmalonate in the cytosol. (S)-Methylmalonyl-CoA hydrolase (EC 3.1.2.17), encoded by 1601_._19_._peg_._1621.
- NAD + 2-Hydroxybutyrate ⇌ NADH + H+ + 2-Oxobutyrate in the cytosol. 2-Hydroxybutyrate:NAD+ oxidoreductase (EC 1.1.1.27), encoded by 1601_._19_._peg_._1480 or 1601_._19_._peg_._1894.